bin99.mdl (vicru93/Community-scale-metabolic-modelling-in-AD): superpathway of chorismate metabolism
Organism: an organism or community that the file does not name
4 reactions and 1 gene.
The model file names no subsystems; reactions are grouped by the subsystem or pathway that their identifiers have in BiGG, VMH, KEGG or MetaCyc, so a group may be only a fragment of its pathway.

- H2O + GTP => Formate + H+ + 7,8-Dihydroneopterin 3'-triphosphate in the cytosol. GTP 7,8-8,9-dihydrolase (EC 3.5.4.16), encoded by bin99.fa_assembly.RAST.CDS.356.
- 1-4-Dihydroxy-2-naphthoate + Farnesylfarnesylgeraniol => 2-Demethylmenaquinol 8 + CO2 + PPi in the cytosol. 1,4-dihydroxy-2-naphthoate octaprenyltransferase (EC 2.5.1.74), no gene assigned.
- 2-Octaprenyl-3-methyl-5-hydroxy-6-methoxy-1,4-benzoquinol + S-Adenosyl-L-methionine => S-Adenosyl-homocysteine + H+ + Ubiquinol-8 in the cytosol. 5-demethylubiquinone-8 methyltransferase (EC 2.1.1.64), no gene assigned.
- S-Adenosyl-L-methionine + 2-Octaprenyl-6-methoxy-1,4-benzoquinol => S-Adenosyl-homocysteine + H+ + 2-Octaprenyl3-methyl-6-methoxy- 1,4-benzoquinol in the cytosol. 2-Octaprenyl-6-methoxy-benzoquinol methylase (EC 2.1.1.201), no gene assigned.